Organism: Homo sapiens

Pathways:
De Novo Triacylglycerol Biosynthesis TG(a-21:0/22:0/i-16:0) (SMP38205); De Novo Triacylglycerol Biosynthesis TG(a-21:0/22:0/i-17:0) (SMP38206); De Novo Triacylglycerol Biosynthesis TG(a-21:0/22:0/i-18:0) (SMP38207); De Novo Triacylglycerol Biosynthesis TG(a-21:0/22:0/i-19:0) (SMP38208); De Novo Triacylglycerol Biosynthesis TG(a-21:0/22:0/i-20:0) (SMP38209); De Novo Triacylglycerol Biosynthesis TG(a-21:0/22:0/i-21:0) (SMP38210); De Novo Triacylglycerol Biosynthesis TG(a-21:0/22:0/i-22:0) (SMP38211); De Novo Triacylglycerol Biosynthesis TG(a-21:0/22:0/i-24:0) (SMP38212); De Novo Triacylglycerol Biosynthesis TG(a-21:0/8:0/10:0) (SMP38213); De Novo Triacylglycerol Biosynthesis TG(a-21:0/8:0/12:0) (SMP38214); De Novo Triacylglycerol Biosynthesis TG(a-21:0/8:0/13:0) (SMP38215); De Novo Triacylglycerol Biosynthesis TG(a-21:0/8:0/14:0) (SMP38216); De Novo Triacylglycerol Biosynthesis TG(a-21:0/8:0/15:0) (SMP38217); De Novo Triacylglycerol Biosynthesis TG(a-21:0/8:0/16:0) (SMP38218); De Novo Triacylglycerol Biosynthesis TG(a-21:0/8:0/17:0) (SMP38219); De Novo Triacylglycerol Biosynthesis TG(a-21:0/8:0/18:0) (SMP38220); De Novo Triacylglycerol Biosynthesis TG(a-21:0/8:0/19:0) (SMP38221); De Novo Triacylglycerol Biosynthesis TG(a-21:0/8:0/20:0) (SMP38222); De Novo Triacylglycerol Biosynthesis TG(a-21:0/8:0/21:0) (SMP38223); De Novo Triacylglycerol Biosynthesis TG(a-21:0/8:0/22:0) (SMP38224); De Novo Triacylglycerol Biosynthesis TG(a-21:0/8:0/8:0) (SMP38225); De Novo Triacylglycerol Biosynthesis TG(a-21:0/8:0/a-13:0) (SMP38226); De Novo Triacylglycerol Biosynthesis TG(a-21:0/8:0/a-15:0) (SMP38227); De Novo Triacylglycerol Biosynthesis TG(a-21:0/8:0/a-17:0) (SMP38228); De Novo Triacylglycerol Biosynthesis TG(a-21:0/8:0/a-25:0) (SMP38229); De Novo Triacylglycerol Biosynthesis TG(a-21:0/8:0/i-12:0) (SMP38230); De Novo Triacylglycerol Biosynthesis TG(a-21:0/8:0/i-13:0) (SMP38231); De Novo Triacylglycerol Biosynthesis TG(a-21:0/8:0/i-14:0) (SMP38232); De Novo Triacylglycerol Biosynthesis TG(a-21:0/8:0/i-15:0) (SMP38233); De Novo Triacylglycerol Biosynthesis TG(a-21:0/8:0/i-16:0) (SMP38234); De Novo Triacylglycerol Biosynthesis TG(a-21:0/8:0/i-17:0) (SMP38235); De Novo Triacylglycerol Biosynthesis TG(a-21:0/8:0/i-18:0) (SMP38236); De Novo Triacylglycerol Biosynthesis TG(a-21:0/8:0/i-19:0) (SMP38237); De Novo Triacylglycerol Biosynthesis TG(a-21:0/8:0/i-20:0) (SMP38238); De Novo Triacylglycerol Biosynthesis TG(a-21:0/8:0/i-21:0) (SMP38239); De Novo Triacylglycerol Biosynthesis TG(a-21:0/8:0/i-22:0) (SMP38240); De Novo Triacylglycerol Biosynthesis TG(a-21:0/8:0/i-24:0) (SMP38241); De Novo Triacylglycerol Biosynthesis TG(a-21:0/a-13:0/10:0) (SMP38242); De Novo Triacylglycerol Biosynthesis TG(a-21:0/a-13:0/12:0) (SMP38243); De Novo Triacylglycerol Biosynthesis TG(a-21:0/a-13:0/13:0) (SMP38244); De Novo Triacylglycerol Biosynthesis TG(a-21:0/a-13:0/14:0) (SMP38245); De Novo Triacylglycerol Biosynthesis TG(a-21:0/a-13:0/15:0) (SMP38246); De Novo Triacylglycerol Biosynthesis TG(a-21:0/a-13:0/16:0) (SMP38247); De Novo Triacylglycerol Biosynthesis TG(a-21:0/a-13:0/17:0) (SMP38248); De Novo Triacylglycerol Biosynthesis TG(a-21:0/a-13:0/18:0) (SMP38249); De Novo Triacylglycerol Biosynthesis TG(a-21:0/a-13:0/19:0) (SMP38250); De Novo Triacylglycerol Biosynthesis TG(a-21:0/a-13:0/20:0) (SMP38251); De Novo Triacylglycerol Biosynthesis TG(a-21:0/a-13:0/21:0) (SMP38252); De Novo Triacylglycerol Biosynthesis TG(a-21:0/a-13:0/22:0) (SMP38253); De Novo Triacylglycerol Biosynthesis TG(a-21:0/a-13:0/8:0) (SMP38254); De Novo Triacylglycerol Biosynthesis TG(a-21:0/a-13:0/a-13:0) (SMP38255); De Novo Triacylglycerol Biosynthesis TG(a-21:0/a-13:0/a-15:0) (SMP38256); De Novo Triacylglycerol Biosynthesis TG(a-21:0/a-13:0/a-17:0) (SMP38257); De Novo Triacylglycerol Biosynthesis TG(a-21:0/a-13:0/a-25:0) (SMP38258); De Novo Triacylglycerol Biosynthesis TG(a-21:0/a-13:0/i-12:0) (SMP38259); De Novo Triacylglycerol Biosynthesis TG(a-21:0/a-13:0/i-13:0) (SMP38260); De Novo Triacylglycerol Biosynthesis TG(a-21:0/a-13:0/i-14:0) (SMP38261); De Novo Triacylglycerol Biosynthesis TG(a-21:0/a-13:0/i-15:0) (SMP38262); De Novo Triacylglycerol Biosynthesis TG(a-21:0/a-13:0/i-17:0) (SMP38263); De Novo Triacylglycerol Biosynthesis TG(a-21:0/a-13:0/i-18:0) (SMP38264); De Novo Triacylglycerol Biosynthesis TG(a-21:0/a-13:0/i-19:0) (SMP38265); De Novo Triacylglycerol Biosynthesis TG(a-21:0/a-13:0/i-20:0) (SMP38266); De Novo Triacylglycerol Biosynthesis TG(a-21:0/a-13:0/i-21:0) (SMP38267); De Novo Triacylglycerol Biosynthesis TG(a-21:0/a-13:0/i-22:0) (SMP38268); De Novo Triacylglycerol Biosynthesis TG(a-21:0/a-13:0/i-24:0) (SMP38269); De Novo Triacylglycerol Biosynthesis TG(a-21:0/a-15:0/10:0) (SMP38270); De Novo Triacylglycerol Biosynthesis TG(a-21:0/a-15:0/12:0) (SMP38271); De Novo Triacylglycerol Biosynthesis TG(a-21:0/a-15:0/13:0) (SMP38272); De Novo Triacylglycerol Biosynthesis TG(a-21:0/a-15:0/14:0) (SMP38273); De Novo Triacylglycerol Biosynthesis TG(a-21:0/a-15:0/15:0) (SMP38274); De Novo Triacylglycerol Biosynthesis TG(a-21:0/a-15:0/16:0) (SMP38275); De Novo Triacylglycerol Biosynthesis TG(a-21:0/a-15:0/17:0) (SMP38276); De Novo Triacylglycerol Biosynthesis TG(a-21:0/a-15:0/18:0) (SMP38277); De Novo Triacylglycerol Biosynthesis TG(a-21:0/a-15:0/19:0) (SMP38278); De Novo Triacylglycerol Biosynthesis TG(a-21:0/a-15:0/20:0) (SMP38279); De Novo Triacylglycerol Biosynthesis TG(a-21:0/a-15:0/21:0) (SMP38280); De Novo Triacylglycerol Biosynthesis TG(a-21:0/a-15:0/22:0) (SMP38281); De Novo Triacylglycerol Biosynthesis TG(a-21:0/a-15:0/8:0) (SMP38282); De Novo Triacylglycerol Biosynthesis TG(a-21:0/a-15:0/a-13:0) (SMP38283); De Novo Triacylglycerol Biosynthesis TG(a-21:0/a-15:0/a-15:0) (SMP38284); De Novo Triacylglycerol Biosynthesis TG(a-21:0/a-15:0/a-17:0) (SMP38285); De Novo Triacylglycerol Biosynthesis TG(a-21:0/a-15:0/a-25:0) (SMP38286); De Novo Triacylglycerol Biosynthesis TG(a-21:0/a-15:0/i-12:0) (SMP38287); De Novo Triacylglycerol Biosynthesis TG(a-21:0/a-15:0/i-13:0) (SMP38288); De Novo Triacylglycerol Biosynthesis TG(a-21:0/a-15:0/i-14:0) (SMP38289); De Novo Triacylglycerol Biosynthesis TG(a-21:0/a-15:0/i-15:0) (SMP38290); De Novo Triacylglycerol Biosynthesis TG(a-21:0/a-15:0/i-16:0) (SMP38291); De Novo Triacylglycerol Biosynthesis TG(a-21:0/a-15:0/i-17:0) (SMP38292); De Novo Triacylglycerol Biosynthesis TG(a-21:0/a-15:0/i-18:0) (SMP38293); De Novo Triacylglycerol Biosynthesis TG(a-21:0/a-15:0/i-19:0) (SMP38294); De Novo Triacylglycerol Biosynthesis TG(a-21:0/a-15:0/i-20:0) (SMP38295); De Novo Triacylglycerol Biosynthesis TG(a-21:0/a-15:0/i-21:0) (SMP38296); De Novo Triacylglycerol Biosynthesis TG(a-21:0/a-15:0/i-22:0) (SMP38297); De Novo Triacylglycerol Biosynthesis TG(a-21:0/a-15:0/i-24:0) (SMP38298); De Novo Triacylglycerol Biosynthesis TG(a-21:0/a-17:0/10:0) (SMP38299); De Novo Triacylglycerol Biosynthesis TG(a-21:0/a-17:0/12:0) (SMP38300); De Novo Triacylglycerol Biosynthesis TG(a-21:0/a-17:0/13:0) (SMP38301); De Novo Triacylglycerol Biosynthesis TG(a-21:0/a-17:0/14:0) (SMP38302); De Novo Triacylglycerol Biosynthesis TG(a-21:0/a-17:0/15:0) (SMP38303); De Novo Triacylglycerol Biosynthesis TG(a-21:0/a-17:0/16:0) (SMP38304); De Novo Triacylglycerol Biosynthesis TG(a-21:0/a-17:0/17:0) (SMP38305); De Novo Triacylglycerol Biosynthesis TG(a-21:0/a-17:0/18:0) (SMP38306); De Novo Triacylglycerol Biosynthesis TG(a-21:0/a-17:0/19:0) (SMP38307); De Novo Triacylglycerol Biosynthesis TG(a-21:0/a-17:0/20:0) (SMP38308); De Novo Triacylglycerol Biosynthesis TG(a-21:0/a-17:0/21:0) (SMP38309); De Novo Triacylglycerol Biosynthesis TG(a-21:0/a-17:0/22:0) (SMP38310); De Novo Triacylglycerol Biosynthesis TG(a-21:0/a-17:0/8:0) (SMP38311); De Novo Triacylglycerol Biosynthesis TG(a-21:0/a-17:0/a-13:0) (SMP38312); De Novo Triacylglycerol Biosynthesis TG(a-21:0/a-17:0/a-15:0) (SMP38313); De Novo Triacylglycerol Biosynthesis TG(a-21:0/a-17:0/a-17:0) (SMP38314); De Novo Triacylglycerol Biosynthesis TG(a-21:0/a-17:0/a-25:0) (SMP38315); De Novo Triacylglycerol Biosynthesis TG(a-21:0/a-17:0/i-12:0) (SMP38316); De Novo Triacylglycerol Biosynthesis TG(a-21:0/a-17:0/i-13:0) (SMP38317); De Novo Triacylglycerol Biosynthesis TG(a-21:0/a-17:0/i-14:0) (SMP38318); De Novo Triacylglycerol Biosynthesis TG(a-21:0/a-17:0/i-15:0) (SMP38319); De Novo Triacylglycerol Biosynthesis TG(a-21:0/a-17:0/i-16:0) (SMP38320); De Novo Triacylglycerol Biosynthesis TG(a-21:0/a-17:0/i-17:0) (SMP38321); De Novo Triacylglycerol Biosynthesis TG(a-21:0/a-17:0/i-18:0) (SMP38322); De Novo Triacylglycerol Biosynthesis TG(a-21:0/a-17:0/i-19:0) (SMP38323); De Novo Triacylglycerol Biosynthesis TG(a-21:0/a-17:0/i-20:0) (SMP38324); De Novo Triacylglycerol Biosynthesis TG(a-21:0/a-17:0/i-21:0) (SMP38325); De Novo Triacylglycerol Biosynthesis TG(a-21:0/a-17:0/i-22:0) (SMP38326); De Novo Triacylglycerol Biosynthesis TG(a-21:0/a-17:0/i-24:0) (SMP38327); De Novo Triacylglycerol Biosynthesis TG(a-21:0/a-21:0/10:0) (SMP38328); De Novo Triacylglycerol Biosynthesis TG(a-21:0/a-21:0/12:0) (SMP38329); De Novo Triacylglycerol Biosynthesis TG(a-21:0/a-21:0/13:0) (SMP38330); De Novo Triacylglycerol Biosynthesis TG(a-21:0/a-21:0/14:0) (SMP38331); De Novo Triacylglycerol Biosynthesis TG(a-21:0/a-21:0/15:0) (SMP38332); De Novo Triacylglycerol Biosynthesis TG(a-21:0/a-21:0/16:0) (SMP38333); De Novo Triacylglycerol Biosynthesis TG(a-21:0/a-21:0/17:0) (SMP38334); De Novo Triacylglycerol Biosynthesis TG(a-21:0/a-21:0/18:0) (SMP38335); De Novo Triacylglycerol Biosynthesis TG(a-21:0/a-21:0/19:0) (SMP38336); De Novo Triacylglycerol Biosynthesis TG(a-21:0/a-21:0/20:0) (SMP38337); De Novo Triacylglycerol Biosynthesis TG(a-21:0/a-21:0/21:0) (SMP38338); De Novo Triacylglycerol Biosynthesis TG(a-21:0/a-21:0/22:0) (SMP38339); De Novo Triacylglycerol Biosynthesis TG(a-21:0/a-21:0/8:0) (SMP38340); De Novo Triacylglycerol Biosynthesis TG(a-21:0/a-21:0/a-13:0) (SMP38341); De Novo Triacylglycerol Biosynthesis TG(a-21:0/a-21:0/a-15:0) (SMP38342); De Novo Triacylglycerol Biosynthesis TG(a-21:0/a-21:0/a-17:0) (SMP38343); De Novo Triacylglycerol Biosynthesis TG(a-21:0/a-21:0/a-21:0) (SMP38344); De Novo Triacylglycerol Biosynthesis TG(a-21:0/a-21:0/a-25:0) (SMP38345); De Novo Triacylglycerol Biosynthesis TG(a-21:0/a-21:0/i-12:0) (SMP38346); De Novo Triacylglycerol Biosynthesis TG(a-21:0/a-21:0/i-13:0) (SMP38347); De Novo Triacylglycerol Biosynthesis TG(a-21:0/a-21:0/i-14:0) (SMP38348); De Novo Triacylglycerol Biosynthesis TG(a-21:0/a-21:0/i-15:0) (SMP38349); De Novo Triacylglycerol Biosynthesis TG(a-21:0/a-21:0/i-16:0) (SMP38350); De Novo Triacylglycerol Biosynthesis TG(a-21:0/a-21:0/i-17:0) (SMP38351); De Novo Triacylglycerol Biosynthesis TG(a-21:0/a-21:0/i-18:0) (SMP38352); De Novo Triacylglycerol Biosynthesis TG(a-21:0/a-21:0/i-19:0) (SMP38353); De Novo Triacylglycerol Biosynthesis TG(a-21:0/a-21:0/i-20:0) (SMP38354); De Novo Triacylglycerol Biosynthesis TG(a-21:0/a-21:0/i-21:0) (SMP38355); De Novo Triacylglycerol Biosynthesis TG(a-21:0/a-21:0/i-22:0) (SMP38356); De Novo Triacylglycerol Biosynthesis TG(a-21:0/a-21:0/i-24:0) (SMP38357); De Novo Triacylglycerol Biosynthesis TG(a-21:0/a-25:0/10:0) (SMP38358); De Novo Triacylglycerol Biosynthesis TG(a-21:0/a-25:0/12:0) (SMP38359); De Novo Triacylglycerol Biosynthesis TG(a-21:0/a-25:0/13:0) (SMP38360); De Novo Triacylglycerol Biosynthesis TG(a-21:0/a-25:0/14:0) (SMP38361); De Novo Triacylglycerol Biosynthesis TG(a-21:0/a-25:0/15:0) (SMP38362); De Novo Triacylglycerol Biosynthesis TG(a-21:0/a-25:0/16:0) (SMP38363); De Novo Triacylglycerol Biosynthesis TG(a-21:0/a-25:0/17:0) (SMP38364); De Novo Triacylglycerol Biosynthesis TG(a-21:0/a-25:0/18:0) (SMP38365); De Novo Triacylglycerol Biosynthesis TG(a-21:0/a-25:0/19:0) (SMP38366); De Novo Triacylglycerol Biosynthesis TG(a-21:0/a-25:0/20:0) (SMP38367); De Novo Triacylglycerol Biosynthesis TG(a-21:0/a-25:0/21:0) (SMP38368); De Novo Triacylglycerol Biosynthesis TG(a-21:0/a-25:0/22:0) (SMP38369); De Novo Triacylglycerol Biosynthesis TG(a-21:0/a-25:0/8:0) (SMP38370); De Novo Triacylglycerol Biosynthesis TG(a-21:0/a-25:0/a-13:0) (SMP38371); De Novo Triacylglycerol Biosynthesis TG(a-21:0/a-25:0/a-15:0) (SMP38372); De Novo Triacylglycerol Biosynthesis TG(a-21:0/a-25:0/a-17:0) (SMP38373); De Novo Triacylglycerol Biosynthesis TG(a-21:0/a-25:0/a-25:0) (SMP38374); De Novo Triacylglycerol Biosynthesis TG(a-21:0/a-25:0/i-12:0) (SMP38375); De Novo Triacylglycerol Biosynthesis TG(a-21:0/a-25:0/i-13:0) (SMP38376); De Novo Triacylglycerol Biosynthesis TG(a-21:0/a-25:0/i-14:0) (SMP38377); De Novo Triacylglycerol Biosynthesis TG(a-21:0/a-25:0/i-15:0) (SMP38378); De Novo Triacylglycerol Biosynthesis TG(a-21:0/a-25:0/i-16:0) (SMP38379); De Novo Triacylglycerol Biosynthesis TG(a-21:0/a-25:0/i-17:0) (SMP38380); De Novo Triacylglycerol Biosynthesis TG(a-21:0/a-25:0/i-18:0) (SMP38381); De Novo Triacylglycerol Biosynthesis TG(a-21:0/a-25:0/i-19:0) (SMP38382); De Novo Triacylglycerol Biosynthesis TG(a-21:0/a-25:0/i-20:0) (SMP38383); De Novo Triacylglycerol Biosynthesis TG(a-21:0/a-25:0/i-21:0) (SMP38384); De Novo Triacylglycerol Biosynthesis TG(a-21:0/a-25:0/i-22:0) (SMP38385); De Novo Triacylglycerol Biosynthesis TG(a-21:0/a-25:0/i-24:0) (SMP38386); De Novo Triacylglycerol Biosynthesis TG(a-21:0/i-12:0/10:0) (SMP38387); De Novo Triacylglycerol Biosynthesis TG(a-21:0/i-12:0/12:0) (SMP38388); De Novo Triacylglycerol Biosynthesis TG(a-21:0/i-12:0/13:0) (SMP38389); De Novo Triacylglycerol Biosynthesis TG(a-21:0/i-12:0/14:0) (SMP38390); De Novo Triacylglycerol Biosynthesis TG(a-21:0/i-12:0/15:0) (SMP38391); De Novo Triacylglycerol Biosynthesis TG(a-21:0/i-12:0/16:0) (SMP38392); De Novo Triacylglycerol Biosynthesis TG(a-21:0/i-12:0/17:0) (SMP38393); De Novo Triacylglycerol Biosynthesis TG(a-21:0/i-12:0/18:0) (SMP38394); De Novo Triacylglycerol Biosynthesis TG(a-21:0/i-12:0/19:0) (SMP38395); De Novo Triacylglycerol Biosynthesis TG(a-21:0/i-12:0/20:0) (SMP38396); De Novo Triacylglycerol Biosynthesis TG(a-21:0/i-12:0/21:0) (SMP38397); De Novo Triacylglycerol Biosynthesis TG(a-21:0/i-12:0/22:0) (SMP38398); De Novo Triacylglycerol Biosynthesis TG(a-21:0/i-12:0/8:0) (SMP38399); De Novo Triacylglycerol Biosynthesis TG(a-21:0/i-12:0/a-13:0) (SMP38400); De Novo Triacylglycerol Biosynthesis TG(a-21:0/i-12:0/a-15:0) (SMP38401); De Novo Triacylglycerol Biosynthesis TG(a-21:0/i-12:0/a-17:0) (SMP38402); De Novo Triacylglycerol Biosynthesis TG(a-21:0/i-12:0/a-25:0) (SMP38403); De Novo Triacylglycerol Biosynthesis TG(a-21:0/i-12:0/i-12:0) (SMP38404); De Novo Triacylglycerol Biosynthesis TG(a-21:0/i-12:0/i-13:0) (SMP38405); De Novo Triacylglycerol Biosynthesis TG(a-21:0/i-12:0/i-14:0) (SMP38406); De Novo Triacylglycerol Biosynthesis TG(a-21:0/i-12:0/i-15:0) (SMP38407); De Novo Triacylglycerol Biosynthesis TG(a-21:0/i-12:0/i-16:0) (SMP38408); De Novo Triacylglycerol Biosynthesis TG(a-21:0/i-12:0/i-17:0) (SMP38409); De Novo Triacylglycerol Biosynthesis TG(a-21:0/i-12:0/i-18:0) (SMP38410); De Novo Triacylglycerol Biosynthesis TG(a-21:0/i-12:0/i-19:0) (SMP38411); De Novo Triacylglycerol Biosynthesis TG(a-21:0/i-12:0/i-20:0) (SMP38412); De Novo Triacylglycerol Biosynthesis TG(a-21:0/i-12:0/i-21:0) (SMP38413); De Novo Triacylglycerol Biosynthesis TG(a-21:0/i-12:0/i-22:0) (SMP38414); De Novo Triacylglycerol Biosynthesis TG(a-21:0/i-12:0/i-24:0) (SMP38415); De Novo Triacylglycerol Biosynthesis TG(a-21:0/i-13:0/10:0) (SMP38416); De Novo Triacylglycerol Biosynthesis TG(a-21:0/i-13:0/12:0) (SMP38417); De Novo Triacylglycerol Biosynthesis TG(a-21:0/i-13:0/13:0) (SMP38418); De Novo Triacylglycerol Biosynthesis TG(a-21:0/i-13:0/14:0) (SMP38419); De Novo Triacylglycerol Biosynthesis TG(a-21:0/i-13:0/15:0) (SMP38420); De Novo Triacylglycerol Biosynthesis TG(a-21:0/i-13:0/16:0) (SMP38421); De Novo Triacylglycerol Biosynthesis TG(a-21:0/i-13:0/17:0) (SMP38422); De Novo Triacylglycerol Biosynthesis TG(a-21:0/i-13:0/18:0) (SMP38423); De Novo Triacylglycerol Biosynthesis TG(a-21:0/i-13:0/19:0) (SMP38424); De Novo Triacylglycerol Biosynthesis TG(a-21:0/i-13:0/20:0) (SMP38425); De Novo Triacylglycerol Biosynthesis TG(a-21:0/i-13:0/21:0) (SMP38426); De Novo Triacylglycerol Biosynthesis TG(a-21:0/i-13:0/22:0) (SMP38427); De Novo Triacylglycerol Biosynthesis TG(a-21:0/i-13:0/8:0) (SMP38428); De Novo Triacylglycerol Biosynthesis TG(a-21:0/i-13:0/a-13:0) (SMP38429); De Novo Triacylglycerol Biosynthesis TG(a-21:0/i-13:0/a-15:0) (SMP38430); De Novo Triacylglycerol Biosynthesis TG(a-21:0/i-13:0/a-17:0) (SMP38431); De Novo Triacylglycerol Biosynthesis TG(a-21:0/i-13:0/a-25:0) (SMP38432); De Novo Triacylglycerol Biosynthesis TG(a-21:0/i-13:0/i-12:0) (SMP38433); De Novo Triacylglycerol Biosynthesis TG(a-21:0/i-13:0/i-13:0) (SMP38434); De Novo Triacylglycerol Biosynthesis TG(a-21:0/i-13:0/i-14:0) (SMP38435); De Novo Triacylglycerol Biosynthesis TG(a-21:0/i-13:0/i-15:0) (SMP38436); De Novo Triacylglycerol Biosynthesis TG(a-21:0/i-13:0/i-16:0) (SMP38437); De Novo Triacylglycerol Biosynthesis TG(a-21:0/i-13:0/i-17:0) (SMP38438); De Novo Triacylglycerol Biosynthesis TG(a-21:0/i-13:0/i-18:0) (SMP38439); De Novo Triacylglycerol Biosynthesis TG(a-21:0/i-13:0/i-19:0) (SMP38440); De Novo Triacylglycerol Biosynthesis TG(a-21:0/i-13:0/i-20:0) (SMP38441); De Novo Triacylglycerol Biosynthesis TG(a-21:0/i-13:0/i-21:0) (SMP38442); De Novo Triacylglycerol Biosynthesis TG(a-21:0/i-13:0/i-22:0) (SMP38443); De Novo Triacylglycerol Biosynthesis TG(a-21:0/i-13:0/i-24:0) (SMP38444); De Novo Triacylglycerol Biosynthesis TG(a-21:0/i-14:0/10:0) (SMP38445); De Novo Triacylglycerol Biosynthesis TG(a-21:0/i-14:0/12:0) (SMP38446); De Novo Triacylglycerol Biosynthesis TG(a-21:0/i-14:0/13:0) (SMP38447); De Novo Triacylglycerol Biosynthesis TG(a-21:0/i-14:0/14:0) (SMP38448); De Novo Triacylglycerol Biosynthesis TG(a-21:0/i-14:0/15:0) (SMP38449); De Novo Triacylglycerol Biosynthesis TG(a-21:0/i-14:0/16:0) (SMP38450); De Novo Triacylglycerol Biosynthesis TG(a-21:0/i-14:0/17:0) (SMP38451); De Novo Triacylglycerol Biosynthesis TG(a-21:0/i-14:0/18:0) (SMP38452); De Novo Triacylglycerol Biosynthesis TG(a-21:0/i-14:0/19:0) (SMP38453); De Novo Triacylglycerol Biosynthesis TG(a-21:0/i-14:0/20:0) (SMP38454); De Novo Triacylglycerol Biosynthesis TG(a-21:0/i-14:0/21:0) (SMP38455); De Novo Triacylglycerol Biosynthesis TG(a-21:0/i-14:0/22:0) (SMP38456); De Novo Triacylglycerol Biosynthesis TG(a-21:0/i-14:0/8:0) (SMP38457); De Novo Triacylglycerol Biosynthesis TG(a-21:0/i-14:0/a-13:0) (SMP38458); De Novo Triacylglycerol Biosynthesis TG(a-21:0/i-14:0/a-15:0) (SMP38459); De Novo Triacylglycerol Biosynthesis TG(a-21:0/i-14:0/a-17:0) (SMP38460); De Novo Triacylglycerol Biosynthesis TG(a-21:0/i-14:0/a-25:0) (SMP38461); De Novo Triacylglycerol Biosynthesis TG(a-21:0/i-14:0/i-12:0) (SMP38462); De Novo Triacylglycerol Biosynthesis TG(a-21:0/i-14:0/i-13:0) (SMP38463); De Novo Triacylglycerol Biosynthesis TG(a-21:0/i-14:0/i-14:0) (SMP38464); De Novo Triacylglycerol Biosynthesis TG(a-21:0/i-14:0/i-15:0) (SMP38465); De Novo Triacylglycerol Biosynthesis TG(a-21:0/i-14:0/i-16:0) (SMP38466); De Novo Triacylglycerol Biosynthesis TG(a-21:0/i-14:0/i-17:0) (SMP38467); De Novo Triacylglycerol Biosynthesis TG(a-21:0/i-14:0/i-18:0) (SMP38468); De Novo Triacylglycerol Biosynthesis TG(a-21:0/i-14:0/i-19:0) (SMP38469); De Novo Triacylglycerol Biosynthesis TG(a-21:0/i-14:0/i-20:0) (SMP38470); De Novo Triacylglycerol Biosynthesis TG(a-21:0/i-14:0/i-21:0) (SMP38471); De Novo Triacylglycerol Biosynthesis TG(a-21:0/i-14:0/i-22:0) (SMP38472); De Novo Triacylglycerol Biosynthesis TG(a-21:0/i-14:0/i-24:0) (SMP38473); De Novo Triacylglycerol Biosynthesis TG(a-21:0/i-15:0/10:0) (SMP38474); De Novo Triacylglycerol Biosynthesis TG(a-21:0/i-15:0/12:0) (SMP38475); De Novo Triacylglycerol Biosynthesis TG(a-21:0/i-15:0/13:0) (SMP38476); De Novo Triacylglycerol Biosynthesis TG(a-21:0/i-15:0/14:0) (SMP38477); De Novo Triacylglycerol Biosynthesis TG(a-21:0/i-15:0/15:0) (SMP38478); De Novo Triacylglycerol Biosynthesis TG(a-21:0/i-15:0/16:0) (SMP38479); De Novo Triacylglycerol Biosynthesis TG(a-21:0/i-15:0/17:0) (SMP38480); De Novo Triacylglycerol Biosynthesis TG(a-21:0/i-15:0/18:0) (SMP38481); De Novo Triacylglycerol Biosynthesis TG(a-21:0/i-15:0/19:0) (SMP38482); De Novo Triacylglycerol Biosynthesis TG(a-21:0/i-15:0/20:0) (SMP38483); De Novo Triacylglycerol Biosynthesis TG(a-21:0/i-15:0/21:0) (SMP38484); De Novo Triacylglycerol Biosynthesis TG(a-21:0/i-15:0/22:0) (SMP38485); De Novo Triacylglycerol Biosynthesis TG(a-21:0/i-15:0/8:0) (SMP38486); De Novo Triacylglycerol Biosynthesis TG(a-21:0/i-15:0/a-13:0) (SMP38487); De Novo Triacylglycerol Biosynthesis TG(a-21:0/i-15:0/a-15:0) (SMP38488); De Novo Triacylglycerol Biosynthesis TG(a-21:0/i-15:0/a-17:0) (SMP38489); De Novo Triacylglycerol Biosynthesis TG(a-21:0/i-15:0/a-25:0) (SMP38490); De Novo Triacylglycerol Biosynthesis TG(a-21:0/i-15:0/i-12:0) (SMP38491); De Novo Triacylglycerol Biosynthesis TG(a-21:0/i-15:0/i-13:0) (SMP38492); De Novo Triacylglycerol Biosynthesis TG(a-21:0/i-15:0/i-14:0) (SMP38493); De Novo Triacylglycerol Biosynthesis TG(a-21:0/i-15:0/i-15:0) (SMP38494); De Novo Triacylglycerol Biosynthesis TG(a-21:0/i-15:0/i-16:0) (SMP38495); De Novo Triacylglycerol Biosynthesis TG(a-21:0/i-15:0/i-17:0) (SMP38496); De Novo Triacylglycerol Biosynthesis TG(a-21:0/i-15:0/i-18:0) (SMP38497); De Novo Triacylglycerol Biosynthesis TG(a-21:0/i-15:0/i-19:0) (SMP38498); De Novo Triacylglycerol Biosynthesis TG(a-21:0/i-15:0/i-20:0) (SMP38499); De Novo Triacylglycerol Biosynthesis TG(a-21:0/i-15:0/i-21:0) (SMP38500); De Novo Triacylglycerol Biosynthesis TG(a-21:0/i-15:0/i-22:0) (SMP38501); De Novo Triacylglycerol Biosynthesis TG(a-21:0/i-15:0/i-24:0) (SMP38502); De Novo Triacylglycerol Biosynthesis TG(a-21:0/i-16:0/10:0) (SMP38503); De Novo Triacylglycerol Biosynthesis TG(a-21:0/i-16:0/12:0) (SMP38504); De Novo Triacylglycerol Biosynthesis TG(a-21:0/i-16:0/13:0) (SMP38505); De Novo Triacylglycerol Biosynthesis TG(a-21:0/i-16:0/14:0) (SMP38506); De Novo Triacylglycerol Biosynthesis TG(a-21:0/i-16:0/15:0) (SMP38507); De Novo Triacylglycerol Biosynthesis TG(a-21:0/i-16:0/16:0) (SMP38508); De Novo Triacylglycerol Biosynthesis TG(a-21:0/i-16:0/17:0) (SMP38509); De Novo Triacylglycerol Biosynthesis TG(a-21:0/i-16:0/18:0) (SMP38510); De Novo Triacylglycerol Biosynthesis TG(a-21:0/i-16:0/19:0) (SMP38511); De Novo Triacylglycerol Biosynthesis TG(a-21:0/i-16:0/20:0) (SMP38512); De Novo Triacylglycerol Biosynthesis TG(a-21:0/i-16:0/21:0) (SMP38513); De Novo Triacylglycerol Biosynthesis TG(a-21:0/i-16:0/22:0) (SMP38514); De Novo Triacylglycerol Biosynthesis TG(a-21:0/i-16:0/8:0) (SMP38515); De Novo Triacylglycerol Biosynthesis TG(a-21:0/i-16:0/a-13:0) (SMP38516); De Novo Triacylglycerol Biosynthesis TG(a-21:0/i-16:0/a-15:0) (SMP38517); De Novo Triacylglycerol Biosynthesis TG(a-21:0/i-16:0/a-17:0) (SMP38518); De Novo Triacylglycerol Biosynthesis TG(a-21:0/i-16:0/a-25:0) (SMP38519); De Novo Triacylglycerol Biosynthesis TG(a-21:0/i-16:0/i-12:0) (SMP38520); De Novo Triacylglycerol Biosynthesis TG(a-21:0/i-16:0/i-13:0) (SMP38521); De Novo Triacylglycerol Biosynthesis TG(a-21:0/i-16:0/i-14:0) (SMP38522); De Novo Triacylglycerol Biosynthesis TG(a-21:0/i-16:0/i-15:0) (SMP38523); De Novo Triacylglycerol Biosynthesis TG(a-21:0/i-16:0/i-16:0) (SMP38524)

Protein: Glycerol-3-phosphate acyltransferase 1, mitochondrial (gene GPAM, UniProt Q9HCL2, HMDBP00838, locus 10q25.2); also called GPAT-1 (part 147 of 163)